D-galactosamine and N-acetyl-D-galactosamine degradation in an organism or community that the file does not name
Subsystem of output_orthofinder_from_ec042 (PaulineGHG/aucomana), a genome-scale metabolic model of an organism or community that the file does not name. It holds 4 reactions and 7 genes.

1. N-acetylglucosamine-6-phosphate deacetylase (3.5.1.80-RXN)
   H2O + N-acetyl-D-galactosamine 6-phosphate → D-galactosamine 6-phosphate + acetate  (cytosol)
   Genes: (EcHS_A3327) or (EcHS_A0721)

2. putative tagatose-6-phosphate ketose/aldose isomerase (RXN-13548)
   D-galactosamine 6-phosphate + H2O → D-tagatofuranose 6-phosphate + ammonium  (cytosol)
   Genes: EcHS_A3328

3. putative tagatose 6-phosphate kinase (TAGAKIN-RXN)
   D-tagatofuranose 6-phosphate + ATP → H+ + D-tagatofuranose 1,6-bisphosphate + ADP  (cytosol)
   Genes: (EcHS_A3322) or (EcHS_A2231)

4. tagatose-1,6-bisphosphate aldolase (TAGAALDOL-RXN)
   D-tagatofuranose 1,6-bisphosphate → glycerone phosphate + D-glyceraldehyde 3-phosphate  (cytosol)
   Genes: (EcHS_A3329) or (EcHS_A2232)